Cardiolipin Biosynthesis CL(18:1(9Z)/18:1(11Z)/20:3(5Z,8Z,11Z)/20:3(5Z,8Z,11Z)) (SMP0084852, PW085870)

Organism: Caenorhabditis elegans
Category: Metabolite Pathway / Metabolic

Description
Cardiolipin (CL) is an important component of the inner mitochondrial membrane where it constitutes about 20% of the total lipid composition. It is essential for the optimal function of numerous enzymes that are involved in mitochondrial energy metabolism (Wikipedia). Cardiolipin biosynthesis occurs mainly in the mitochondria, but there also exists an alternative synthesis route for CDP-diacylglycerol that takes place in the endoplasmic reticulum. This second route may supplement this pathway. All membrane-localized enzymes are coloured dark green in the image. First, dihydroxyacetone phosphate (or glycerone phosphate) from glycolysis is used by the cytosolic enzyme glycerol-3-phosphate dehydrogenase [NAD(+)] to synthesize sn-glycerol 3-phosphate. Second, the mitochondrial outer membrane enzyme glycerol-3-phosphate acyltransferase esterifies an acyl-group to the sn-1 position of sn-glycerol 3-phosphate to form 1-acyl-sn-glycerol 3-phosphate (lysophosphatidic acid or LPA). Third, the enzyme 1-acyl-sn-glycerol-3-phosphate acyltransferase converts LPA into phosphatidic acid (PA or 1,2-diacyl-sn-glycerol 3-phosphate) by esterifying an acyl-group to the sn-2 position of the glycerol backbone. PA is then transferred to the inner mitochondrial membrane to continue cardiolipin synthesis. Fourth, magnesium-dependent phosphatidate cytidylyltransferase catalyzes the conversion of PA into CDP-diacylglycerol. Fifth, CDP-diacylglycerol--glycerol-3-phosphate 3-phosphatidyltransferase synthesizes phosphatidylglycerophosphate (PGP). Sixth, phosphatidylglycerophosphatase and protein-tyrosine phosphatase dephosphorylates PGP to form phosphatidylglycerol (PG). Last, cardiolipin synthase catalyzes the synthesis of cardiolipin by transferring a phosphatidyl group from a second CDP-diacylglycerol to PG.

Proteins
Probable glycerol-3-phosphate dehydrogenase 2 (gpdh-2, P34517); Probable cardiolipin synthase (CMP-forming) (crls-1, O01916); Uncharacterized protein (F13D11.3, Q19388); CDP-diacylglycerol--glycerol-3-phosphate 3-phosphatidyltransferase (pgs-1, Q9BL79); Phosphatidate cytidylyltransferase (cdgs-1, P53439); Putative 1-acyl-sn-glycerol-3-phosphate acyltransferase acl-1 (acl-1, Q93841); Probable glycerol-3-phosphate acyltransferase, mitochondrial (acl-6, Q22949)

Metabolites
CDP-DG(18:1(9Z)/18:1(11Z)); CDP-DG(20:3(5Z,8Z,11Z)/20:3(5Z,8Z,11Z)); CL(18:1(9Z)/18:1(11Z)/20:3(5Z,8Z,11Z)/20:3(5Z,8Z,11Z)); Coenzyme A; Cytidine monophosphate; Cytidine triphosphate; Dihydroxyacetone phosphate; Glycerol 3-phosphate; Hydrogen Ion; LPA(18:1(9Z)/0:0); NAD; NADH; Oleoyl-CoA; PA(18:1(9Z)/18:1(11Z)); PG(18:1(9Z)/18:1(11Z)); PGP(18:1(9Z)/18:1(11Z)); Phosphate; Pyrophosphate; Water; cis-Vaccenoyl-CoA

Steps
1. NADH + Dihydroxyacetone phosphate + Hydrogen Ion => NAD + Glycerol 3-phosphate; enzyme: Glycerol-3-phosphate dehydrogenase [NAD(+)], cytoplasmic (gpdh-2)
2. Oleoyl-CoA + Glycerol 3-phosphate => Coenzyme A + LPA(18:1(9Z)/0:0); enzyme: Probable glycerol-3-phosphate acyltransferase, mitochondrial (acl-6)
3. LPA(18:1(9Z)/0:0) + cis-Vaccenoyl-CoA => Coenzyme A + PA(18:1(9Z)/18:1(11Z)); enzyme: Putative 1-acyl-sn-glycerol-3-phosphate acyltransferase acl-1 (acl-1)
4. Transport: PA(18:1(9Z)/18:1(11Z)) [Mitochondrial Outer Membrane] => PA(18:1(9Z)/18:1(11Z)) [Mitochondrial Inner Membrane]
5. Cytidine triphosphate + PA(18:1(9Z)/18:1(11Z)) => CDP-DG(18:1(9Z)/18:1(11Z)) + Pyrophosphate; enzyme: Phosphatidate cytidylyltransferase (cdgs-1); EC 2.7.7.41
6. CDP-DG(18:1(9Z)/18:1(11Z)) + Glycerol 3-phosphate => Cytidine monophosphate + PGP(18:1(9Z)/18:1(11Z)); enzyme: CDP-diacylglycerol--glycerol-3-phosphate 3-phosphatidyltransferase (pgs-1); EC 2.7.8.5
7. Water + PGP(18:1(9Z)/18:1(11Z)) => PG(18:1(9Z)/18:1(11Z)) + Phosphate; enzyme: Uncharacterized protein (F13D11.3)
8. PG(18:1(9Z)/18:1(11Z)) + CDP-DG(20:3(5Z,8Z,11Z)/20:3(5Z,8Z,11Z)) => Cytidine monophosphate + CL(18:1(9Z)/18:1(11Z)/20:3(5Z,8Z,11Z)/20:3(5Z,8Z,11Z)); enzyme: Probable cardiolipin synthase (CMP-forming) (crls-1)

Linked pathways
Glycolysis via Dihydroxyacetone phosphate

References
PMID 22409430, PMID 28978773, PMID 26121959, PMID 7906398, PMID 9851916, PMID 24449268